A KEGG organism pathway
Organism: Corynebacterium diphtheriae HC02 (Prokaryotes > Bacteria > Actinomycetota > Corynebacterium)
Genes are placed on KEGG's reference pathway by orthology. The organism may not use every step.

Genes:
- rpoB (CDHC02_0393): DNA-directed RNA polymerase subunit beta [K03043; EC 2.7.7.6]
- rpoC (CDHC02_0394): DNA-directed RNA polymerase subunit beta' [K03046; EC 2.7.7.6]
- rpoA (CDHC02_0494): DNA-directed RNA polymerase subunit alpha [K03040; EC 2.7.7.6]
- rpoZ (CDHC02_1233): DNA-directed RNA polymerase subunit omega [K03060; EC 2.7.7.6]

This pathway is RNA polymerase - Corynebacterium diphtheriae HC02.
KEGG pathway cde03020
Class: Genetic Information Processing > Transcription
